AGORA2 Blautia nov ERR1022426: Galactose metabolism
Organism: Blautia nov ERR1022426
5 reactions and 9 genes.

1. Galactitol-1-phosphate dehydrogenase, EC 1.1.1.251
   Galactitol 1-phosphate + NAD+ <=> H+ + NADH + D-Tagatose 6-phosphate  (cytosol)
   Genes: ERR1022426.contigs.RAST.CDS.3731
   MetaNetX MNXR2713

2. b-galactosidase, EC 3.2.1.23
   H2O + Lactose => D-Galactose + D-glucose  (cytosol)
   Genes: ERR1022426.contigs.RAST.CDS.3334 or ERR1022426.contigs.RAST.CDS.418 or ERR1022426.contigs.RAST.CDS.3540 or ERR1022426.contigs.RAST.CDS.2040
   MetaNetX MNXR93705

3. Galactokinase, EC 2.7.1.6
   ATP + D-Galactose => ADP + D-galactopyranose 1-phosphate + H+  (cytosol)
   Genes: ERR1022426.contigs.RAST.CDS.3368
   MetaNetX MNXR32659

4. Galactose-1-Phosphate Uridylyltransferase, EC 2.7.7.10, 2.7.7.64
   D-galactopyranose 1-phosphate + H+ + UTP <=> Diphosphate + UDP-D-galactose(2-)  (cytosol)
   Genes: ERR1022426.contigs.RAST.CDS.1904 or ERR1022426.contigs.RAST.CDS.1127
   Rhea 14212; KEGG R00502; MetaNetX MNXR100014

5. UDPglucose 4-Epimerase, EC 5.1.3.2
   UDPglucose <=> UDP-D-galactose(2-)  (cytosol)
   Genes: ERR1022426.contigs.RAST.CDS.3756
   KEGG R00291; MetaNetX MNXR105057